One subsystem of AGORA2 Streptococcus agalactiae GB00999, a genome-scale metabolic model of Streptococcus agalactiae GB00999, version 2.01: 70 reactions and 51 genes.

- 2,3-cyclic UMP(1-) + H2O => 3-UMP(2-) + H+ in the cytosol. 2,3-Cyclic UMP 3-nucleotidohydrolase (EC 3.1.4.16), encoded by SAG0378_RS0101740 or WP_000033924.1.
- 2,3-Cyclic CMP + H2O => 3-cmp + H+ in the cytosol. 2,3-Cyclic CMP 3-nucleotidohydrolase (EC 3.1.4.16), encoded by SAG0378_RS0101740 or WP_000033924.1.
- 2,3-Cyclic AMP + H2O => 3-AMP(2-) + H+ in the cytosol. 2,3-Cyclic AMP 3-nucleotidohydrolase (EC 3.1.4.16), encoded by SAG0378_RS0101740 or WP_000033924.1.
- 2,3-Cyclic GMP + H2O => 3-GMP + H+ in the cytosol. 2,3-Cyclic GMP 3-nucleotidohydrolase (EC 3.1.4.16), encoded by SAG0378_RS0101740 or WP_000033924.1.
- AMP + ATP <=> 2 ADP in the cytosol. Adenylate Kinase (EC 2.7.4.3), encoded by 1154969.3.7_17.peg.
- AMP + GTP <=> ADP + GDP in the cytosol. Adentylate Kinase (GTP) (EC 2.7.4.10, 2.7.4.4), encoded by 1154969.3.7_17.peg.
- ATP => 3,5-cyclic AMP(1-) + Diphosphate in the cytosol. Adenylate Cyclase (EC 4.6.1.1), encoded by (SAG0378_RS0102810 or WP_000149081.1) or (WP_000149081.1 or SAG0378_RS0102810).
- ADPribose + H2O => AMP + 2 H+ + alpha-D-Ribose 5-phosphate in the cytosol. ADPribose Diphosphatase (EC 3.6.1.13), encoded by SAG0378_RS0106830 or QOR44_RS07540 [WP_000344991.1].
- H2O + adenosine 3,5-bismonophosphate(4-) => AMP + phosphate in the cytosol. 3, 5-Bisphosphate Nucleotidase (EC 3.1.3.7, 3.1.3.97), no gene assigned.
- ATP + Cytidine => ADP + CMP + H+ in the cytosol. ATPcytidine 5-Phosphotransferase (EC 2.7.1.213, 2.7.1.48), encoded by SAG0378_RS0104985 or udk [WP_001227823.1].
- Cytidine + GTP => CMP + GDP + H+ in the cytosol. cytidine kinase (GTP) (EC 2.7.1.213, 2.7.1.48), encoded by SAG0378_RS0104985 or udk [WP_001227823.1].
- ATP + CMP <=> ADP + CDP in the cytosol. Cytidylate Kinase (CMP) (EC 2.7.4.14, 2.7.4.25), encoded by SAG0378_RS0105890 or WP_001084717.1.
- AMP + CTP <=> ADP + CDP in the cytosol. adenylate kinase (CTP), encoded by 1154969.3.7_17.peg.
- ATP + CDP <=> ADP + CTP in the cytosol. Nucleoside-Diphosphate Kinase (ATP:CDP) (EC 2.7.4.6), encoded by SAG0378_RS0109120 or WP_000438314.1.
- CTP + Reduced thioredoxin => dCTP + H2O + Oxidized thioredoxin in the cytosol. ribonucleoside-triphosphate reductase (CTP) (EC 1.17.4.2), encoded by SAG0378_RS0102260.
- AMP + dCTP <=> ADP + dCDP in the cytosol. adenylate kinase (dCTP), encoded by 1154969.3.7_17.peg.
- ATP + dCMP <=> ADP + dCDP in the cytosol. Cytidylate Kinase (dCMP) (EC 2.7.4.13, 2.7.4.14, 2.7.4.25), encoded by SAG0378_RS0105890 or WP_001084717.1.
- ATP + dCDP <=> ADP + dCTP in the cytosol. Nucleoside-Diphosphate Kinase (ATP:dCDP) (EC 2.7.4.6), encoded by SAG0378_RS0109120 or WP_000438314.1.
- CDP + Reduced thioredoxin => dCDP + H2O + Oxidized thioredoxin in the cytosol. Ribonucleoside-Diphosphate Reductase (CDP) (EC 1.17.4.1), encoded by (SAG0378_RS0104945 or SAG0378_RS0100765) and (SAG0378_RS0100775 or SAG0378_RS0104950) and (SAG0378_RS0101735 or SAG0378_RS0100770).
- ATP + Deoxyuridine => ADP + dUMP + H+ in the cytosol. Deoxyuridine Kinase (ATP:Deoxyuridine) (EC 2.7.1.145, 2.7.1.21), encoded by WP_000068112.1 or SAG0378_RS0102895.
- dUMP + 5,10-Methylenetetrahydrofolate => 7,8-Dihydrofolate + dTMP in the cytosol. Thymidylate Synthase (EC 2.1.1.45), encoded by 1154969.3.1083_20.peg.
- ATP + dTMP => ADP + dTDP in the cytosol. DTMP Kinase (EC 2.7.4.12, 2.7.4.13, 2.7.4.9), encoded by SAG0378_RS0106985 or WP_000715594.1.
- AMP + dTTP <=> ADP + dTDP in the cytosol. adenylate kinase (dTTP), encoded by 1154969.3.7_17.peg.
- ATP + dTDP <=> ADP + dTTP in the cytosol. Nucleoside-Diphosphate Kinase (ATP:dTDP) (EC 2.7.4.6), encoded by SAG0378_RS0109120 or WP_000438314.1.
- ATP + dUMP <=> ADP + dUDP in the cytosol. ATP:dUMP Phosphotransferase (EC 3.2.1.18), encoded by (SAG0378_RS0108980 or gmk [WP_000003861.1]) or WP_000715594.1.
- AMP + dUTP <=> ADP + dUDP in the cytosol. adenylate kinase (dUTP), encoded by 1154969.3.7_17.peg.
- ATP + dUDP <=> ADP + dUTP in the cytosol. Nucleoside-Diphosphate Kinase (ATP:dUDP) (EC 2.7.4.6), encoded by SAG0378_RS0109120 or WP_000438314.1.
- Deoxyuridine + phosphate <=> 2-Deoxy-D-ribose 1-phosphate + uracil in the cytosol. Deoxyuridine Phosphorylase (EC 2.4.2.1, 2.4.2.2, 2.4.2.3, 2.4.2.4), encoded by (SAG0378_RS0102365 or SAG0378_RS0102375) or (WP_001866071.1 or WP_000173387.1 or deoD [WP_000022113.1]).
- ATP + GDP <=> ADP + GTP in the cytosol. Nucleoside-Diphosphate Kinase (ATP:GDP) (EC 2.7.4.6), encoded by SAG0378_RS0109120 or WP_000438314.1.
- ATP + dIDP <=> ADP + dITP(4-) in the cytosol. Nucleoside-Diphosphate Kinase (ATP:DIDP) (EC 2.7.4.6), encoded by WP_000438314.1.
- ATP + UDP <=> ADP + UTP in the cytosol. Nucleoside-Diphosphate Kinase (ATP:UDP) (EC 2.7.4.6), encoded by 1154969.3.1791_16.peg.
- ATP + Ammonium + UTP => ADP + CTP + 2 H+ + phosphate in the cytosol. CTP Synthase (NH3) (EC 6.3.4.2), encoded by SAG0378_RS0109425 or (SAG0378_RS0109515 or WP_000514047.1).
- Cytidine + UTP => CMP + H+ + UDP in the cytosol. UTPcytidine 5-phosphotransferase (EC 2.7.1.48), encoded by SAG0378_RS0104985 or udk [WP_001227823.1].
- Reduced thioredoxin + UTP => dUTP + H2O + Oxidized thioredoxin in the cytosol. ribonucleoside-triphosphate reductase (UTP) (EC 1.17.4.2), encoded by SAG0378_RS0102260.
- AMP + UTP <=> ADP + UDP in the cytosol. Uridine triphosphate:AMP phosphotransferase (EC 2.7.4.10), encoded by 1154969.3.7_17.peg.
- ATP + Nucleoside phosphate <=> ADP + Nucleoside diphosphate in the cytosol. ATP:nucleoside-phosphate phosphotransferase, encoded by gmk [WP_000003861.1] or SAG0378_RS0108980.
- AMP + H2O => Adenosine + phosphate in the cytosol. 5-Nucleotidase (AMP) (EC 3.1.3.5), encoded by SAG0378_RS0105620.
- Adenosine + ATP => ADP + AMP + H+ in the cytosol. Adenosine Kinase (EC 2.7.1.20, 2.7.1.74), encoded by WP_000930245.1 or SAG0378_RS0106625.
- Adenosine + phosphate <=> Adenine + alpha-D-Ribose 1-phosphate in the cytosol. Purine-Nucleoside Phosphorylase (Adenosine) (EC 2.4.2.1), encoded by (SAG0378_RS0102365 or SAG0378_RS0102375) or (WP_001866071.1 or deoD [WP_000022113.1] or WP_000173387.1).
- phosphate + xanthosine <=> alpha-D-Ribose 1-phosphate + Xanthine in the cytosol. Purine-Nucleoside Phosphorylase (Xanthosine) (EC 2.4.2.-, 2.4.2.1), encoded by (SAG0378_RS0102375 or SAG0378_RS0102365) or (WP_001866071.1 or WP_000173387.1 or deoD [WP_000022113.1]).
- ADP + Reduced thioredoxin => dADP + H2O + Oxidized thioredoxin in the cytosol. Ribonucleoside-Diphosphate Reductase (ADP) (EC 1.17.4.1), encoded by (SAG0378_RS0104945 or SAG0378_RS0100765) and (SAG0378_RS0101735 or SAG0378_RS0100770) and (SAG0378_RS0100775 or SAG0378_RS0104950).
- AMP + dATP <=> ADP + dADP in the cytosol. adenylate kinase (dATP), encoded by 1154969.3.7_17.peg.
- dATP + GMP <=> dADP + GDP in the cytosol. guanylate kinase (GMPdATP) (EC 2.7.4.8), encoded by SAG0378_RS0108980 or gmk [WP_000003861.1].
- ATP + dADP <=> ADP + dATP in the cytosol. Nucleoside-Diphosphate Kinase (ATP:dADP) (EC 2.7.4.6), encoded by SAG0378_RS0109120 or WP_000438314.1.
- ATP + dAMP(2-) <=> ADP + dADP in the cytosol. ATP:AMP Phosphotransferase Ec:2.7.4.11, encoded by SAG0378_RS0100035 or WP_001050420.1.
- GDP + Reduced thioredoxin => dGDP + H2O + Oxidized thioredoxin in the cytosol. Ribonucleoside-Diphosphate Reductase (GDP) (EC 1.17.4.1), encoded by (SAG0378_RS0100770 or SAG0378_RS0101735) and (SAG0378_RS0100775 or SAG0378_RS0104950) and (SAG0378_RS0104945 or SAG0378_RS0100765).
- AMP + dGTP <=> ADP + dGDP in the cytosol. adenylate kinase (dGTP), encoded by 1154969.3.7_17.peg.
- ATP + dGMP <=> ADP + dGDP in the cytosol. Deoxyguanylate Kinase (dGMP:ATP) (EC 2.7.4.12, 2.7.4.13, 2.7.4.8), encoded by (gmk [WP_000003861.1] or SAG0378_RS0108980) or (SAG0378_RS0108980 or gmk [WP_000003861.1]).
- ATP + dGDP <=> ADP + dGTP in the cytosol. Nucleoside-Diphosphate Kinase (ATP:dGDP) (EC 2.7.4.6), encoded by SAG0378_RS0109120 or WP_000438314.1.
- dGTP + H2O => Deoxyguanosine + triphosphate(5-) in the cytosol. Nucleoside triphosphate tripolyhydrolase (EC 3.1.5.1), encoded by SAG0378_RS0101250.
- ATP + Deoxyguanosine => ADP + dGMP + H+ in the cytosol. ATP:Deoxyguanosine 5-Phosphotransferase (EC 2.7.1.113), encoded by ((SAG0378_RS0102045 or WP_000909527.1) and SAG0378_RS0102045) or SAG0378_RS0102045.
- dGMP + H2O => Deoxyguanosine + phosphate in the cytosol. 5-Nucleotidase (dGMP) (EC 3.1.3.5, 3.1.3.89), encoded by SAG0378_RS0105620.
- AMP + triphosphate(5-) <=> ADP + Diphosphate in the cytosol. adenylate kinase (Inorganic triphosphate) (EC 2.7.4.3), encoded by SAG0378_RS0100035 or WP_001050420.1.
- Reduced thioredoxin + UDP => dUDP + H2O + Oxidized thioredoxin in the cytosol. Ribonucleoside-Diphosphate Reductase (UDP) (EC 1.17.4.1), encoded by (SAG0378_RS0100765 or SAG0378_RS0104945) and (SAG0378_RS0100770 or SAG0378_RS0101735) and (SAG0378_RS0104950 or SAG0378_RS0100775).
- ATP + Reduced thioredoxin => dATP + H2O + Oxidized thioredoxin in the cytosol. ribonucleoside-triphosphate reductase (ATP) (EC 1.17.4.2), encoded by SAG0378_RS0102260.
- GTP + Reduced thioredoxin => dGTP + H2O + Oxidized thioredoxin in the cytosol. ribonucleoside-triphosphate reductase (GTP) (EC 1.17.4.2), encoded by SAG0378_RS0102260.
- ATP + Thymidine => ADP + dTMP + H+ in the cytosol. Thymidine Kinase (ATP:Thymidine) (EC 2.7.1.145, 2.7.1.21), encoded by SAG0378_RS0102895 or WP_000068112.1.
- ATP + UMP <=> ADP + UDP in the cytosol. UMP Kinase (EC 2.7.4.14, 2.7.4.22, 2.7.4.4), encoded by (WP_001050420.1 or SAG0378_RS0100035) or (gmk [WP_000003861.1] or SAG0378_RS0108980).
- L-aspartate + GTP + IMP => N6-(1,2-Dicarboxyethyl)-AMP + GDP + 2 H+ + phosphate in the cytosol. Adenylosuccinate Synthase (EC 6.3.4.4), encoded by 1154969.3.1621.peg.
- Cytidine + ITP(3-) => CMP + H+ + IDP(3-) in the cytosol. ITPcytidine 5-phosphotransferase (EC 2.7.4.14), encoded by WP_001084717.1 or SAG0378_RS0105890.
- ATP + IDP(3-) <=> ADP + ITP(3-) in the cytosol. Nucleoside-Diphosphate Kinase (ATP:IDP) (EC 2.7.4.6), encoded by SAG0378_RS0109120 or WP_000438314.1.
- 2-deoxyadenosine + H2O + H+ => Deoxyinosine + Ammonium in the cytosol. Deoxyadenosine Deaminase (EC 3.5.4.4), encoded by WP_000189639.1 or SAG0378_RS0101375.
- ATP + 2-deoxyadenosine => ADP + dAMP(2-) + H+ in the cytosol. Deoxyadenosine Kinase (EC 2.7.1.145, 2.7.1.74, 2.7.1.76), encoded by (SAG0378_RS0102045 or WP_000909527.1) and SAG0378_RS0102045.
- dAMP(2-) + H2O => 2-deoxyadenosine + phosphate in the cytosol. 5-Nucleotidase (dAMP) (EC 3.1.3.5, 3.1.3.89), encoded by SAG0378_RS0105620.
- ATP + GMP <=> ADP + GDP in the cytosol. Guanylate Kinase (GMP:ATP) (EC 2.7.4.8), encoded by (gmk [WP_000003861.1] or SAG0378_RS0108980) or (SAG0378_RS0108980 or gmk [WP_000003861.1]).
- GMP + 2 H+ + NADPH => IMP + NADP+ + Ammonium in the cytosol. GMP Reductase (EC 1.7.1.7), encoded by 1154969.3.559.peg.
- H2O + IMP + NAD+ => H+ + NADH + Xanthosine 5-phosphate in the cytosol. IMP Dehydrogenase (EC 1.1.1.205), encoded by 1154969.3.1549_19.peg or 1154969.3.1988_19.peg.
- ATP + L-glutamine + H2O + Xanthosine 5-phosphate => AMP + L-glutamate + GMP + 2 H+ + Diphosphate in the cytosol. GMP Synthase (EC 6.3.5.2), encoded by 1154969.3.758_17.peg.
- GMP + H2O => Guanosine + phosphate in the cytosol. 5-Nucleotidase (GMP) (EC 3.1.3.5), encoded by SAG0378_RS0105620.
- H2O + Xanthosine 5-phosphate => phosphate + xanthosine in the cytosol. 5-Nucleotidase (XMP) (EC 3.1.3.5), encoded by SAG0378_RS0105620.

Genes: SAG0378_RS0101740, WP_000033924.1, 1154969.3.7_17.peg, SAG0378_RS0100035, WP_001050420.1, SAG0378_RS0102810, WP_000149081.1, WP_000930245.1, SAG0378_RS0106625, SAG0378_RS0106830, QOR44_RS07540, 1154969.3.1621.peg, SAG0378_RS0109425, SAG0378_RS0109515, WP_000514047.1, SAG0378_RS0104985, udk, WP_001084717.1, SAG0378_RS0105890, WP_000189639.1, SAG0378_RS0101375, SAG0378_RS0102045, WP_000909527.1, gmk, SAG0378_RS0108980, SAG0378_RS0106985, WP_000715594.1, WP_000068112.1, SAG0378_RS0102895, SAG0378_RS0102365, SAG0378_RS0102375, WP_001866071.1, WP_000173387.1, deoD, 1154969.3.559.peg, 1154969.3.758_17.peg, 1154969.3.1549_19.peg, 1154969.3.1988_19.peg, SAG0378_RS0109120, WP_000438314.1, 1154969.3.1791_16.peg, SAG0378_RS0105620, SAG0378_RS0101250, SAG0378_RS0104945, SAG0378_RS0100765, SAG0378_RS0101735, SAG0378_RS0100770, SAG0378_RS0100775, SAG0378_RS0104950, SAG0378_RS0102260, 1154969.3.1083_20.peg

Subsystem: Nucleotide interconversion